2702.435 (emmamglass/bacterialvaginosis_interactions): Glyoxylate and dicarboxylate metabolism
Organism: Gardnerella vaginalis
3 reactions and 4 genes.
The model file names no subsystems; reactions are grouped by the subsystem or pathway that their identifiers have in BiGG, VMH, KEGG or MetaCyc, so a group may be only a fragment of its pathway.
Gene identifiers with a prefix, such as hae:halTADL_3051, appear to be sequence matches in KEGG and can belong to other species.

1. Formyltetrahydrofolate Hydrolase (rxn32194_c), EC 3.5.1.10
   H2O + 10-Formyltetrahydrofolate <=> Formate + H+ + Tetrahydrofolate  (cytosol)
   Genes: hae:halTADL_3051

2. Phosphoglycolate Phosphatase, Glyoxysomal (rxn35247_c), EC 3.1.3.18
   2-Phosphoglycolate + H2O => Glycolate + Phosphate  (cytosol)
   Genes: cgy:CGLY_10085 or gvh:HMPREF9231_0751

3. 1,2-Ethanediol:Nad+ Oxidoreductase (rxn01305_c), EC 1.1.1.77
   1,2-Ethanediol + NAD <=> NADH + H+ + Glycolaldehyde  (cytosol)
   Genes: gvh:HMPREF9231_0868

Genes: hae:halTADL_3051, cgy:CGLY_10085, gvh:HMPREF9231_0751, gvh:HMPREF9231_0868